Organism: Stenotrophomonas maltophilia K279a
Category: Metabolite Pathway / Metabolic
Propagated by homology from SMP0001000

Description:
Histidine biosynthesis starts with a product of PRPP biosynthesis pathway, phosphoribosyl pyrophosphate which interacts with a hydrogen ion through an ATP phosphoribosyltransferase resulting in an pyrophosphate and a phosphoribosyl-ATP. The phosphoribosyl-ATP interacts with water through a phosphoribosyl-AMP cyclohydrolase / phosphoribosyl-ATP pyrophosphatase resulting in the release of pyrophosphate, hydrogen ion and a phosphoribosyl-AMP. The same enzyme proceeds to interact with phosphoribosyl-AMP and water resulting in a 1-(5'-Phosphoribosyl)-5-amino-4-imidazolecarboxamide. The product is then isomerized by a N-(5'-phospho-L-ribosyl-formimino)-5-amino-1-(5'-phosphoribosyl)-4-imidazolecarboxamide isomerase resulting in a PhosphoribosylformiminoAICAR-phosphate, which reacts with L-glutamine through an imidazole glycerol phosphate synthase resulting in a L-glutamic acid, hydrogen ion, 5-aminoimidazole-4-carboxamide and a D-erythro-imidazole-glycerol-phosphate. D-erythro-imidazole-glycerol-phosphate reacts with a imidazoleglycerol-phosphate dehydratase / histidinol-phosphatase, dehydrating the compound and resulting in a imidazole acetol-phosphate. Next, imidazole acetol-phosphate reacts with L-glutamic acid through a histidinol-phosphate aminotransferase, releasing oxoglutaric acid and L-histidinol-phosphate. The latter compound interacts with water and a imidazoleglycerol-phosphate dehydratase / histidinol-phosphatase resulting in L-histidinol and phosphate. L-histidinol interacts with a NAD-driven histidinol dehydrogenase resulting in a Histidinal. Histidinal in turn reacts with water in a NAD driven histidinal dehydrogenase resulting in L-Histidine. L-Histidine then represses ATP phosphoribosyltransferase, regulation its own biosynthesis.

Pathway: Secondary Metabolites: Histidine Biosynthesis (SMP0466016)